Achromobacter xylosoxidans GCA_001707475.1 (cristalzucsd/Achromobacter_xylosoxidans): Pyruvate metabolism
Organism: Achromobacter xylosoxidans
10 reactions and 14 genes.
The model file names no subsystems; reactions are grouped by the subsystem or pathway that their identifiers have in BiGG, VMH, KEGG or MetaCyc, so a group may be only a fragment of its pathway.

1. Acetyl-CoA synthetase (ACS), EC 6.2.1.1
   Acetate + ATP + Coenzyme A => Acetyl-CoA + Diphosphate + AMP  (cytoplasm)
   Genes: G_OCZ69446__46__1 [OCZ69446.1] or G_OCZ66143__46__1 [OCZ66143.1] or G_ODA01867__46__1 [ODA01867.1] or G_ODA12273__46__1 [ODA12273.1]
   Rhea 23179, 23178; KEGG R00235; MetaNetX MNXR95413

2. Acetaldehyde dehydrogenase (acetylating) (ACALD), EC 1.2.1.10
   Nicotinamide adenine dinucleotide + Coenzyme A + Acetaldehyde <=> H+ + Acetyl-CoA + Nicotinamide adenine dinucleotide - reduced  (cytoplasm)
   Genes: G_OCZ92431__46__1 [OCZ92431.1]
   Rhea 23290, 23291; KEGG R00228; MetaNetX MNXR95210

3. Phosphotransacetylase (PTAr), EC 2.3.1.8
   Acetyl-CoA + Phosphate <=> Acetyl phosphate + Coenzyme A  (cytoplasm)
   Genes: G_OCZ69024__46__1 [OCZ69024.1] or G_OCZ76489__46__1 [OCZ76489.1] or G_OCZ87219__46__1 [OCZ87219.1] or G_OCZ69024__46__1 [OCZ69024.1] or G_OCZ76489__46__1 [OCZ76489.1] or G_OCZ87219__46__1 [OCZ87219.1]
   Rhea 19521, 19523; KEGG R00230; MetaNetX MNXR103319

4. Acetate kinase (ACKr), EC 2.7.2.15, 2.7.2.1
   Acetate + ATP <=> Acetyl phosphate + ADP  (cytoplasm)
   Genes: G_OCZ87210__46__1 [OCZ87210.1] or G_OCZ87210__46__1 [OCZ87210.1]
   Rhea 11354, 11355; KEGG R00315; MetaNetX MNXR95269

5. Pyruvate synthase (POR5)
   2 Flavodoxin semi oxidized + Pyruvate + Coenzyme A <=> 2 Flavodoxin reduced + H+ + Acetyl-CoA + CO2  (cytoplasm)
   MetaNetX MNXR103064

6. Alcohol dehydrogenase (ethanol) (ALCD2x), EC 1.1.1.71, 1.1.1.1
   Nicotinamide adenine dinucleotide + Ethanol <=> H+ + Nicotinamide adenine dinucleotide - reduced + Acetaldehyde  (cytoplasm)
   Genes: G_OCZ92431__46__1 [OCZ92431.1] or G_ODA00087__46__1 [ODA00087.1] or G_OCZ65205__46__1 [OCZ65205.1]
   Rhea 25292, 25290; KEGG R00754; MetaNetX MNXR95725

7. D-lactate dehydrogenase (LDH_D), EC 1.1.1.28
   Nicotinamide adenine dinucleotide + D-Lactate <=> H+ + Pyruvate + Nicotinamide adenine dinucleotide - reduced  (cytoplasm)
   Genes: G_OCZ67017__46__1 [OCZ67017.1]
   Rhea 16370, 16371; KEGG R00704; MetaNetX MNXR101037

8. Pyruvate formate lyase (PFL), EC 2.3.1.54
   Pyruvate + Coenzyme A => Acetyl-CoA + Formate  (cytoplasm)
   Rhea 11847, 11845; KEGG R00212; MetaNetX MNXR102514

9. Formate-hydrogen lyase (FHL)
   H+ + Formate => Hydrogen + CO2  (cytoplasm)
   Genes: G_OCZ63711__46__1 [OCZ63711.1]
   Rhea 27611, 27610; MetaNetX MNXR99594 Closed in the default model.

10. Oxaloacetate decarboxylase (OAADC), EC 4.1.1.3, 1.1.1.38, 1.1.1.40
   H+ + Oxaloacetate => Pyruvate + CO2  (cytoplasm)
   Genes: G_ODA00316__46__1 [ODA00316.1]
   Rhea 15641, 15642; KEGG R00217; MetaNetX MNXR102097

Genes: G_OCZ92431__46__1, G_OCZ69446__46__1, G_OCZ66143__46__1, G_ODA01867__46__1, G_ODA12273__46__1, G_OCZ69024__46__1, G_OCZ76489__46__1, G_OCZ87219__46__1, G_OCZ87210__46__1, G_ODA00087__46__1, G_OCZ65205__46__1, G_OCZ63711__46__1, G_OCZ67017__46__1, G_ODA00316__46__1